# Limonene and pinene degradation - Treponema pallidum subsp. pallidum Chicago
KEGG pathway tph00903
Organism: Treponema pallidum subsp. pallidum Chicago (Prokaryotes > Bacteria > Spirochaetota > Treponema)
Genes are placed on KEGG's reference pathway by orthology. The organism may not use every step.
Class: Metabolism > Metabolism of terpenoids and polyketides

[Reactions]
- (3S,6R)-6-Isopropenyl-3-methyl-2-oxo-oxepanone => (5R)-6-Hydroxy-5-isopropenyl-2-methylhexanoate. (3S,6R)-6-Isopropenyl-3-methyl-2-oxo-oxepanone + H2O <=> (5R)-6-Hydroxy-5-isopropenyl-2-methylhexanoate (R06391, EC 3.1.1.83). Catalysed by epsilon-lactone hydrolase: TPChic_0935.
- (4R,7R)-4-Isopropenyl-7-methyl-2-oxo-oxepanone => (3R)-6-Hydroxy-3-isopropenyl-heptanoate. (4R,7R)-4-Isopropenyl-7-methyl-2-oxo-oxepanone + H2O <=> (3R)-6-Hydroxy-3-isopropenyl-heptanoate (R06390, EC 3.1.1.83). Catalysed by epsilon-lactone hydrolase: TPChic_0935.
- (3S,6S)-6-Isopropenyl-3-methyl-2-oxo-oxepanone => (5S)-6-Hydroxy-5-isopropenyl-2-methylhexanoate. (3S,6S)-6-Isopropenyl-3-methyl-2-oxo-oxepanone + H2O <=> (5S)-6-Hydroxy-5-isopropenyl-2-methylhexanoate (R06393, EC 3.1.1.83). Catalysed by epsilon-lactone hydrolase: TPChic_0935.
- (4S,7R)-4-Isopropenyl-7-methyl-2-oxo-oxepanone => (3S)-6-Hydroxy-3-isopropenyl-heptanoate. (4S,7R)-4-Isopropenyl-7-methyl-2-oxo-oxepanone + H2O <=> (3S)-6-Hydroxy-3-isopropenyl-heptanoate (R06392, EC 3.1.1.83). Catalysed by epsilon-lactone hydrolase: TPChic_0935.
